# Nitrogen cycle - Hevea brasiliensis (rubber tree)
KEGG pathway hbr01310
Organism: Hevea brasiliensis (rubber tree) (Eukaryotes > Plants > Eudicots > Spurge family)
The steps and any description are KEGG's general ones. This genome's genes are matched to them by orthology.
Class: Pathway map

This map is essentially the same as map00910 Nitrogen metabolism, but an emphasis here is how chemical compounds are transformed as a biogeochemical cycle and how different microorganisms are involved in specific transformation processes represented by KEGG module M numbers. They include: nitrogen fixation of converting atmospheric nitrogen to ammonia by diazotrophs, such as Rhizobium and Klebsiella, nitrification or oxidation of ammonia to nitrite and nitrate by denitrifying bacteria, such as Nitrosospira, denitrification or reduction of nitrate ultimately to molecular nitrogen by denitrifying bacteria, such as Pseudomonas, dissimilatory nitrate reduction from nitrate to ammonia by many bacteria including Enterobacteria, and annamox or anaerobic ammonium oxidation for conversion of nitrite and ammonium ion directly to molecular nitrogen by certain Planctomycetota. In the nitrogen cycle, eukaryotes are involved only in the energy-consuming assimilatory nitrate reduction. More details of organism groups responsible for each transformation step can be viewed from Taxonomy mapping.

Assimilatory nitrate reduction, nitrate => ammonia (module M00531, complete in this genome):
1) Nitrate => Nitrite. Nitrite + NAD+ + H2O <=> Nitrate + NADH + H+ (R00794, EC 1.7.1.1, 1.7.1.2). Catalysed by nitrate reductase (NAD(P)H): 110647032. Alternatively: Nitrite + NADP+ + H2O <=> Nitrate + NADPH + H+ (R00796, EC 1.7.1.2, 1.7.1.3). Catalysed by nitrate reductase (NAD(P)H): 110647032.
2) Nitrite => Ammonia. Ammonia + 2 H2O + 6 Oxidized ferredoxin <=> Nitrite + 6 Reduced ferredoxin + 6 H+ (R00790, EC 1.7.7.1). Catalysed by ferredoxin-nitrite reductase: 110639356.

Modules complete in this genome:
  Assimilatory nitrate reduction, nitrate => ammonia (M00531)
